De Novo Triacylglycerol Biosynthesis TG(i-21:0/i-12:0/19:0) (SMP0041238, PW042142)

Organism: Homo sapiens
Category: Metabolic

Reactions
1. NADH + Dihydroxyacetone phosphate + Hydrogen Ion => NAD + Glycerol 3-phosphate; catalysed by Glycerol-3-phosphate dehydrogenase [NAD(+)], cytoplasmic (GPD1)
2. Isoheneicosanoyl-CoA + Glycerol 3-phosphate => Coenzyme A + LPA(i-21:0/0:0); catalysed by Glycerol-3-phosphate acyltransferase 1, mitochondrial (GPAM)
3. Isododecanoyl-CoA + LPA(i-21:0/0:0) => Coenzyme A + PA(i-21:0/i-12:0); catalysed by 1-acyl-sn-glycerol-3-phosphate acyltransferase alpha (AGPAT1)
4. Water + PA(i-21:0/i-12:0) => DG(i-21:0/i-12:0/0:0) + Phosphate; catalysed by Phosphatidate phosphatase LPIN1 (LPIN1)
5. DG(i-21:0/i-12:0/0:0) + Nonadecanoyl-CoA => Coenzyme A + TG(i-21:0/i-12:0/19:0); catalysed by Diacylglycerol O-acyltransferase 1 (DGAT1)

Linked pathways
Glycolysis via Dihydroxyacetone phosphate

Proteins
Glycerol-3-phosphate acyltransferase 1, mitochondrial (GPAM, Q9HCL2); Glycerol-3-phosphate dehydrogenase [NAD(+)], cytoplasmic (GPD1, P21695); 1-acyl-sn-glycerol-3-phosphate acyltransferase alpha (AGPAT1, Q99943); Diacylglycerol O-acyltransferase 1 (DGAT1, O75907); Phosphatidate phosphatase LPIN1 (LPIN1, Q14693)

Metabolites
Coenzyme A; DG(i-21:0/i-12:0/0:0); Dihydroxyacetone phosphate; Glycerol 3-phosphate; Hydrogen Ion; Isododecanoyl-CoA; Isoheneicosanoyl-CoA; LPA(i-21:0/0:0); NAD; NADH; Nonadecanoyl-CoA; PA(i-21:0/i-12:0); Phosphate; TG(i-21:0/i-12:0/19:0); Water

Summary
A triglyceride (TG, triacylglycerol, TAG, or triacylglyceride) is an ester derived from glycerol and three fatty acids. Triglycerides are the main constituents of body fat in humans and other animals, as well as vegetable fat. They are also present in the blood to enable the bidirectional transference of adipose fat and blood glucose from the liver, and are a major component of human skin oils. (Wikipedia) De novo biosynthesis of triglycerides is also known as the phosphatidic acid pathway, and it is mainly associated with the liver and adipose tissue. All membrane-localized enzymes are coloured dark green in the image. First, dihydroxyacetone phosphate (or glycerone phosphate) from glycolysis is used by the cytosolic enzyme glycerol-3-phosphate dehydrogenase [NAD(+)] to synthesize sn-glycerol 3-phosphate. Second, the mitochondrial outer membrane enzyme glycerol-3-phosphate acyltransferase esterifies an acyl-group to the sn-1 position of sn-glycerol 3-phosphate to form 1-acyl-sn-glycerol 3-phosphate (lysophosphatidic acid or LPA). The next three steps are localized to the endoplasmic reticulum membrane. The enzyme 1-acyl-sn-glycerol-3-phosphate acyltransferase converts LPA into phosphatidic acid (1,2-diacyl-sn-glycerol 3-phosphate) by esterifying an acyl-group to the sn-2 position of the glycerol backbone. Next, magnesium-dependent phosphatidate phosphatase catalyzes the conversion of phosphatidic acid into diacylglycerol. Last, the enzyme diacylglycerol O-acyltransferase synthesizes triacylglycerol from diacylglycerol and a fatty acyl-CoA.

References
PMID 18238778, PMID 21873652, PMID 16214399, PMID 8944226, PMID 24549054, PMID 7772607, PMID 14702039, PMID 17974005